Organism: Homo sapiens
Category: Metabolic

## Description
A triglyceride (TG, triacylglycerol, TAG, or triacylglyceride) is an ester derived from glycerol and three fatty acids. Triglycerides are the main constituents of body fat in humans and other animals, as well as vegetable fat. They are also present in the blood to enable the bidirectional transference of adipose fat and blood glucose from the liver, and are a major component of human skin oils. (Wikipedia) De novo biosynthesis of triglycerides is also known as the phosphatidic acid pathway, and it is mainly associated with the liver and adipose tissue. All membrane-localized enzymes are coloured dark green in the image. First, dihydroxyacetone phosphate (or glycerone phosphate) from glycolysis is used by the cytosolic enzyme glycerol-3-phosphate dehydrogenase [NAD(+)] to synthesize sn-glycerol 3-phosphate. Second, the mitochondrial outer membrane enzyme glycerol-3-phosphate acyltransferase esterifies an acyl-group to the sn-1 position of sn-glycerol 3-phosphate to form 1-acyl-sn-glycerol 3-phosphate (lysophosphatidic acid or LPA). The next three steps are localized to the endoplasmic reticulum membrane. The enzyme 1-acyl-sn-glycerol-3-phosphate acyltransferase converts LPA into phosphatidic acid (1,2-diacyl-sn-glycerol 3-phosphate) by esterifying an acyl-group to the sn-2 position of the glycerol backbone. Next, magnesium-dependent phosphatidate phosphatase catalyzes the conversion of phosphatidic acid into diacylglycerol. Last, the enzyme diacylglycerol O-acyltransferase synthesizes triacylglycerol from diacylglycerol and a fatty acyl-CoA.

## Reactions and transport
1. NADH + Dihydroxyacetone phosphate + Hydrogen Ion => NAD + Glycerol 3-phosphate; catalysed by Glycerol-3-phosphate dehydrogenase [NAD(+)], cytoplasmic (GPD1)
2. Tetracosanoyl-CoA + Glycerol 3-phosphate => Coenzyme A + LPA(24:0/0:0); catalysed by Glycerol-3-phosphate acyltransferase 1, mitochondrial (GPAM)
3. LPA(24:0/0:0) + Tetradecanoyl-CoA => Coenzyme A + PA(24:0/14:0); catalysed by 1-acyl-sn-glycerol-3-phosphate acyltransferase alpha (AGPAT1)
4. Water + PA(24:0/14:0) => DG(24:0/14:0/0:0) + Phosphate; catalysed by Phosphatidate phosphatase LPIN1 (LPIN1)
5. DG(24:0/14:0/0:0) + Adrenoyl-CoA => Coenzyme A + TG(24:0/14:0/22:4(7Z,10Z,13Z,16Z)); catalysed by Diacylglycerol O-acyltransferase 1 (DGAT1)

## Linked pathways
Glycolysis via Dihydroxyacetone phosphate

## Proteins
Glycerol-3-phosphate acyltransferase 1, mitochondrial (GPAM, Q9HCL2); Glycerol-3-phosphate dehydrogenase [NAD(+)], cytoplasmic (GPD1, P21695); 1-acyl-sn-glycerol-3-phosphate acyltransferase alpha (AGPAT1, Q99943); Diacylglycerol O-acyltransferase 1 (DGAT1, O75907); Phosphatidate phosphatase LPIN1 (LPIN1, Q14693)

## Metabolites
Adrenoyl-CoA; Coenzyme A; DG(24:0/14:0/0:0); Dihydroxyacetone phosphate; Glycerol 3-phosphate; Hydrogen Ion; LPA(24:0/0:0); NAD; NADH; PA(24:0/14:0); Phosphate; TG(24:0/14:0/22:4(7Z,10Z,13Z,16Z)); Tetracosanoyl-CoA; Tetradecanoyl-CoA; Water

## References
PMID 18238778, PMID 21873652, PMID 16214399, PMID 8944226, PMID 24549054, PMID 7772607, PMID 14702039, PMID 17974005

Pathway: De Novo Triacylglycerol Biosynthesis TG(24:0/14:0/22:4(7Z,10Z,13Z,16Z)) (SMP0020085, PW020960)